1340842.3 (emmamglass/Bacterial_Pathogens_GENRE_Database): Histidine metabolism
Organism: Campylobacter jejuni subsp. jejuni str. RM3420
11 reactions and 13 genes.
The model file names no subsystems; reactions are grouped by the subsystem or pathway that their identifiers have in BiGG, VMH, KEGG or MetaCyc, so a group may be only a fragment of its pathway.
Identifiers like cjj:CJJ81176_1584 are KEGG genes, often of other species, which seem to stand in for this genome's matching genes.

reaction | equation | compartment | EC | gene rule | PMID
Phosphoribosyladenosine Triphosphate:Pyrophosphate Phosphoribosyltransferase | ATP + PRPP -> Phosphoribosyl-ATP + PPi + H+ | cytosol | 2.4.2.17 | cjj:CJJ81176_1584 | -
Phosphoribosyl-Atp Pyrophosphatase | H2O + Phosphoribosyl-ATP -> Phosphoribosyl-AMP + PPi + 2 H+ | cytosol | 3.6.1.31 | cjj:CJJ81176_1591 | -
1-(5-phospho-D-ribosyl)-AMP 1,6-hydrolase | H2O + Phosphoribosyl-AMP <-> phosphoribosylformiminoaicar-phosphate | cytosol | 3.5.4.19 | cjj:CJJ81176_1591 | -
1-(5-Phosphoribosyl)-5-[(5-Phosphoribosylamino)Methylideneamino]Imidazole-4-Carboxamide Ketol-Isomerase | phosphoribosylformiminoaicar-phosphate <-> phosphoribulosylformimino-AICAR-phosphate | cytosol | 5.3.1.16 | cjj:CJJ81176_1588 | -
GLUTAMIDOTRANS-RXN | phosphoribulosylformimino-AICAR-phosphate + L-Glutamine -> D-erythro-imidazol-glycerol-phosphate + L-Glutamate + H+ + AICAR | cytosol | 2.4.2.-, 4.1.3.-, 4.3.2.10 | cjj:CJJ81176_1331 or cjj:CJJ81176_1587 or rsy:RSUY_05230 or cjj:CJJ81176_1590 or cje:Cj1315c | -
5-Amino-2-oxopentanoate:2-oxoglutarate aminotransferase | imidazole acetol-phosphate + L-Glutamate <-> L-histidinol-phosphate + 2-Oxoglutarate | cytosol | 2.6.1.9 | cju:C8J_0294 or cavi:CAV_0303 | -
HISTIDPHOS-RXN | H2O + L-histidinol-phosphate -> Phosphate + L-Histidinol | cytosol | 3.1.3.15 | cjj:CJJ81176_1586 | -
Histidinol dehydrogenase | L-Histidinol + NAD <-> NADH + H+ + L-Histidinal | cytosol | 1.1.1.23 | cjj:CJJ81176_1585 or tpi:TREPR_3204 | -
Histidinal dehydrogenase | H2O + NAD + L-Histidinal <-> NADH + 2 H+ + L-Histidine | cytosol | 1.1.1.23 | cjj:CJJ81176_1585 or tpi:TREPR_3204 | -
L-Histidine Carboxy-Lyase (Histamine-Forming) | H+ + L-Histidine -> Histamine + CO2 | cytosol | 4.1.1.22, 4.1.1.28 | - | -
D-erythro-1-(Imidazol-4-yl)glycerol 3-phosphate hydro-lyase | D-erythro-imidazol-glycerol-phosphate -> H2O + imidazole acetol-phosphate | cytosol | 4.2.1.19 | cjj:CJJ81176_1586 | -